# De Novo Triacylglycerol Biosynthesis TG(8:0/15:0/i-18:0) (SMP0102816, PW103856)

Organism: Mus musculus
Category: Metabolic

## Description
A triglyceride (TG, triacylglycerol, TAG, or triacylglyceride) is an ester derived from glycerol and three fatty acids. Triglycerides are the main constituents of body fat in humans and other animals, as well as vegetable fat. They are also present in the blood to enable the bidirectional transference of adipose fat and blood glucose from the liver, and are a major component of human skin oils (Wikipedia). De novo biosynthesis of triglycerides is also known as the phosphatidic acid pathway, and it is mainly associated with the liver and adipose tissue. All membrane-localized enzymes are coloured dark green in the image. First, dihydroxyacetone phosphate (or glycerone phosphate) from glycolysis is used by the cytosolic enzyme glycerol-3-phosphate dehydrogenase [NAD(+)] to synthesize sn-glycerol 3-phosphate. Second, the mitochondrial outer membrane enzyme glycerol-3-phosphate acyltransferase esterifies an acyl-group to the sn-1 position of sn-glycerol 3-phosphate to form 1-acyl-sn-glycerol 3-phosphate (lysophosphatidic acid or LPA). The next three steps are localized to the endoplasmic reticulum membrane. The enzyme 1-acyl-sn-glycerol-3-phosphate acyltransferase converts LPA into phosphatidic acid (1,2-diacyl-sn-glycerol 3-phosphate) by esterifying an acyl-group to the sn-2 position of the glycerol backbone. Next, magnesium-dependent phosphatidate phosphatase catalyzes the conversion of phosphatidic acid into diacylglycerol. Last, the enzyme diacylglycerol O-acyltransferase synthesizes triacylglycerol from diacylglycerol and a fatty acyl-CoA.

## Reactions
1. NADH + Dihydroxyacetone phosphate + Hydrogen Ion => NAD + Glycerol 3-phosphate; enzyme: Glycerol-3-phosphate dehydrogenase [NAD(+)], cytoplasmic (Gpd1)
2. Octanoyl-CoA + Glycerol 3-phosphate => Coenzyme A + LPA(8:0/0:0); enzyme: Glycerol-3-phosphate acyltransferase 1, mitochondrial (Gpam)
3. Transport: LPA(8:0/0:0) [Mitochondrial Outer Membrane] => LPA(8:0/0:0) [Endoplasmic Reticulum Membrane]
4. LPA(8:0/0:0) + Pentadecanoyl-CoA => Coenzyme A + PA(8:0/15:0); enzyme: 1-acyl-sn-glycerol-3-phosphate acyltransferase beta (Agpat2)
5. Water + PA(8:0/15:0) => DG(8:0/15:0/0:0) + Phosphate; enzyme: Phosphatidate phosphatase LPIN1 (Lpin1)
6. Isooctadecanoyl-CoA + DG(8:0/15:0/0:0) => Coenzyme A + TG(8:0/15:0/i-18:0); enzyme: Diacylglycerol O-acyltransferase 1 (Dgat1)

## Linked pathways
Glycolysis via Dihydroxyacetone phosphate

## Proteins
Diacylglycerol O-acyltransferase 1 (Dgat1, Q9Z2A7); Glycerol-3-phosphate acyltransferase 1, mitochondrial (Gpam, Q61586); Phosphatidate phosphatase LPIN1 (Lpin1, Q91ZP3); 1-acyl-sn-glycerol-3-phosphate acyltransferase beta (Agpat2, Q8K3K7); Glycerol-3-phosphate dehydrogenase [NAD(+)], cytoplasmic (Gpd1, P13707)

## Metabolites
Coenzyme A; DG(8:0/15:0/0:0); Dihydroxyacetone phosphate; Glycerol 3-phosphate; Hydrogen Ion; Isooctadecanoyl-CoA; LPA(8:0/0:0); NAD; NADH; Octanoyl-CoA; PA(8:0/15:0); Pentadecanoyl-CoA; Phosphate; TG(8:0/15:0/i-18:0); Water